Pentose phosphate pathway in Escherichia coli 8 2524
Subsystem of AGORA2 Escherichia coli 8 2524, a genome-scale metabolic model of Escherichia coli 8 2524, version 2.01. It holds 27 reactions and 36 genes.

- 5-Dehydro-D-gluconate + H+ + NADPH <=> D-gluconate + NADP+ in the cytosol. 5-dehydro-D-gluconate reductase (EC 1.1.1.69), no gene assigned. MetaNetX MNXR7181.
- ATP + D-gluconate => 6-Phospho-D-gluconate + ADP + H+ in the cytosol. gluconokinase (EC 2.7.1.12), encoded by (WP_000108330.1 or BC58_RS06085) or (BC58_RS06085 or WP_000108330.1). Rhea 19436; KEGG R01737; MetaNetX MNXR100390.
- 6-Phospho-D-gluconate => 2-Dehydro-3-deoxy-D-gluconate 6-phosphate + H2O in the cytosol. 6-phosphogluconate dehydratase (EC 4.2.1.12), encoded by 1005460.3.2339_2.peg. MetaNetX MNXR1874.
- 2-Dehydro-3-deoxy-D-gluconate 6-phosphate => Glyceraldehyde 3-phosphate + Pyruvate in the cytosol. 2-dehydro-3-deoxy-phosphogluconate aldolase (EC 4.1.2.14), no gene assigned.
- 2-deoxy-D-ribose 5-phosphate(2-) <=> Acetaldehyde + Glyceraldehyde 3-phosphate in the cytosol. 2-Deoxy-D-ribose-5-phosphate acetaldehyde-lyase (EC 4.1.2.4), encoded by BC58_RS01030. MetaNetX MNXR50871.
- Glyceraldehyde 3-phosphate + Sedoheptulose 7-phosphate <=> D-Erythrose 4-phosphate + D-Fructose 6-phosphate in the cytosol. Transaldolase (EC 2.2.1.2), encoded by 1005460.3.14_41.peg or 1005460.3.3170_41.peg. KEGG R01827; MetaNetX MNXR104715.
- Sedoheptulose 1,7-bisphosphate <=> Dihydroxyacetone phosphate + D-Erythrose 4-phosphate in the cytosol. Sedoheptulose 1,7-bisphosphate D-glyceraldehyde-3-phosphate-lyase (EC 4.1.2.13), encoded by (BC58_RS30905 or BC58_RS08465) or BC58_RS12805 or WP_000440775.1. MetaNetX MNXR2186.
- D-Erythrose 4-phosphate + D-xylulose 5-phosphate(2-) <=> D-Fructose 6-phosphate + Glyceraldehyde 3-phosphate in the cytosol. Transketolase (EC 2.2.1.1), encoded by 1005460.3.3171_42.peg or 1005460.3.3675_42.peg. KEGG R01830; MetaNetX MNXR104869.
- H+ + Thiamine diphosphate + D-xylulose 5-phosphate(2-) <=> alpha,beta-Dihydroxyethyl-ThDP + Glyceraldehyde 3-phosphate in the cytosol. D-xylulose-5-phosphate:thiamin diphosphate glycolaldehydetransferase, encoded by WP_000006821.1.
- alpha-D-Ribose 5-phosphate + D-xylulose 5-phosphate(2-) <=> Glyceraldehyde 3-phosphate + Sedoheptulose 7-phosphate in the cytosol. Transketolase (EC 2.2.1.1), encoded by 1005460.3.3171_42.peg or 1005460.3.3675_42.peg. MetaNetX MNXR104868.
- ATP + Sedoheptulose 7-phosphate => ADP + H+ + Sedoheptulose 1,7-bisphosphate in the cytosol. ATPSedoheptulose 7-phosphate 1-phosphotransferase (EC 2.7.1.11), encoded by BC58_RS03305. MetaNetX MNXR4174.
- 6-Phospho-D-gluconate + NADP+ => CO2 + NADPH + D-ribulose 5-phosphate(2-) in the cytosol. Phosphogluconate Dehydrogenase (EC 1.1.1.351, 1.1.1.44), encoded by 1005460.3.2597_18.peg. Rhea 10119; KEGG R01528; MetaNetX MNXR100389.
- D-ribulose 5-phosphate(2-) <=> D-xylulose 5-phosphate(2-) in the cytosol. Ribulose 5-Phosphate 3-Epimerase (EC 5.1.3.1), encoded by BC58_RS06375 or WP_000816280.1. KEGG R01529; MetaNetX MNXR104083.
- alpha-D-Ribose 5-phosphate <=> D-ribulose 5-phosphate(2-) in the cytosol. Ribose-5-Phosphate Isomerase (EC 5.3.1.6), no gene assigned. MetaNetX MNXR104084.
- ATP + 2-deoxy-D-ribose => 2-deoxy-D-ribose 5-phosphate(2-) + ADP + H+ in the cytosol. Deoxyribokinase (EC 2.7.1.15), encoded by BC58_RS04080 or WP_001300603.1 or WP_000621641.1. Rhea 30874; KEGG R02750; MetaNetX MNXR97781.
- 2-Deoxy-D-ribose 1-phosphate <=> 2-deoxy-D-ribose 5-phosphate(2-) in the cytosol. 2-Deoxy-D-Ribose 1-Phosphate 1, 5-Phosphomutase Ec:5.4.2.7, encoded by (WP_000816471.1 or BC58_RS01020) or BC58_RS02070. MetaNetX MNXR4396.
- D-Glucose 6-phosphate + NADP+ => 6-phospho-D-glucono-1,5-lactone + H+ + NADPH in the cytosol. glucose 6-phosphate dehydrogenase, encoded by WP_000301737.1 or BC58_RS14520.
- 6-phospho-D-glucono-1,5-lactone + H2O => 6-Phospho-D-gluconate + H+ in the cytosol. 6-Phosphogluconolactonase (EC 3.1.1.31), encoded by 1005460.3.848_32.peg. Rhea 12559; KEGG R02035; MetaNetX MNXR102539.
- D-glucose [periplasm] + H2O [periplasm] + Ubiquinone-8 [cytosol] => D-gluconate [periplasm] + H+ [periplasm] + Ubiquinol-8 [cytosol]. Glucose dehydrogenase (ubiquinone-8 as acceptor), periplasmatic, no gene assigned.
- Sedoheptulose + ATP <=> Sedoheptulose 1-phosphate + ADP + H+ in the cytosol. ATP:Sedoheptulose 1-Phosphotransferase (EC 2.7.1.3), encoded by BC58_RS03010. KEGG R03819.
- 5-Dehydro-D-gluconate + H+ + NADH <=> L-Idonate + NAD+ in the cytosol. L-idonate 5-dehydrogenase (EC 1.1.1.264), no gene assigned. MetaNetX MNXR21918.
- alpha-D-Ribose 1-phosphate <=> alpha-D-Ribose 5-phosphate in the cytosol. Phosphopentomutase (EC 5.4.2.-, 5.4.2.2, 5.4.2.7), encoded by (WP_000816471.1 or BC58_RS01020) or (WP_000775783.1 or BC58_RS17025) or BC58_RS02070. MetaNetX MNXR103115.
- ATP + alpha-D-Ribose 5-phosphate <=> AMP + H+ + 5-Phospho-alpha-D-ribose 1-diphosphate in the cytosol. Phosphoribosylpyrophosphate Synthetase (EC 2.7.6.1), encoded by WP_001298109.1 or BC58_RS17925. MetaNetX MNXR103215.
- ATP + D-ribose => ADP + H+ + alpha-D-Ribose 5-phosphate in the cytosol. Ribokinase (EC 2.7.1.15), encoded by WP_001300603.1 or WP_000621641.1 or BC58_RS04080. MetaNetX MNXR103431.
- ATP + D-ribulose => ADP + H+ + D-ribulose 5-phosphate(2-) in the cytosol. D-Ribulokinase (EC 2.7.1.47), encoded by (BC58_RS25185 or WP_000951872.1) or (WP_001195634.1 or BC58_RS12770).
- ATP + L-Ribulose => ADP + H+ + L-Ribulose 5-phosphate in the cytosol. L-ribulokinase (L-ribulose) (EC 2.7.1.16), encoded by BC58_RS25185 or WP_000951872.1. MetaNetX MNXR5448.
- ATP + D-xylulose => ADP + H+ + D-xylulose 5-phosphate(2-) in the cytosol. Xylulokinase (EC 2.7.1.17), encoded by BC58_RS05265. KEGG R01639; MetaNetX MNXR105255.

Genes: BC58_RS04080, WP_001300603.1, WP_000621641.1, BC58_RS01030, 1005460.3.2339_2.peg, BC58_RS30905, BC58_RS08465, BC58_RS12805, WP_000440775.1, WP_000301737.1, BC58_RS14520, 1005460.3.2597_18.peg, WP_000108330.1, BC58_RS06085, BC58_RS03010, BC58_RS03305, 1005460.3.848_32.peg, WP_000816471.1, BC58_RS01020, WP_000775783.1, BC58_RS17025, BC58_RS02070, WP_001298109.1, BC58_RS17925, BC58_RS25185, WP_000951872.1, WP_001195634.1, BC58_RS12770, BC58_RS06375, WP_000816280.1, 1005460.3.14_41.peg, 1005460.3.3170_41.peg, WP_000006821.1, 1005460.3.3171_42.peg, 1005460.3.3675_42.peg, BC58_RS05265